Ecoli_iAF1260.glc.l3 (cnapy-org/metabolic-pathway-maps): Arginine and proline metabolism
Organism: an organism or community that the file does not name
44 reactions.
The model file names no subsystems; reactions are grouped by the subsystem or pathway that their identifiers have in BiGG, VMH, KEGG or MetaCyc, so a group may be only a fragment of its pathway.

1. carbamoyl-phosphate synthase (glutamine-hydrolysing) (CBPS), EC 6.3.5.5
   2 ATP + L-Glutamine + H2O + Bicarbonate -> 2 ADP + Carbamoyl phosphate + L-Glutamate + 2 H+ + Phosphate  (cytosol)

2. ornithine carbamoyltransferase (OCBT), EC 2.1.3.3
   Carbamoyl phosphate + Ornithine <-> L-Citrulline + H+ + Phosphate  (cytosol)

3. argininosuccinate synthase (ARGSS), EC 6.3.4.5
   L-Aspartate + ATP + L-Citrulline -> AMP + N(omega)-(L-Arginino)succinate + H+ + Diphosphate  (cytosol)

4. argininosuccinate lyase (ARGSL), EC 4.3.2.1
   N(omega)-(L-Arginino)succinate <-> L-Arginine + Fumarate  (cytosol)

5. arginine decarboxylase (ARGDC), EC 4.1.1.19
   L-Arginine + H+ -> Agmatine + CO2  (cytosol)

6. agmatinase (AGMT), EC 3.5.3.11
   Agmatine + H2O -> Putrescine + Urea  (cytosol)

7. Putrescine Transaminase (PTRCTA), EC 2.6.1.29, 2.6.1.82
   2-Oxoglutarate + Putrescine -> 4-Aminobutanal + L-Glutamate  (cytosol)

8. Aminobutyraldehyde dehydrogenase (ABUTD), EC 1.2.1.-, 1.2.1.19, 1.2.1.3
   4-Aminobutanal + H2O + NAD+ -> 4-Aminobutanoate + 2 H+ + NADH  (cytosol)

9. _4-aminobutyrate transaminase (ABTA), EC 2.6.1.19
   4-Aminobutanoate + 2-Oxoglutarate -> L-Glutamate + Succinic semialdehyde  (cytosol)

10. glutamate 5-kinase (GLU5K), EC 2.7.2.11
   ATP + L-Glutamate -> ADP + L-Glutamate 5-phosphate  (cytosol)

11. glutamate-5-semialdehyde dehydrogenase (G5SD), EC 1.2.1.41
   L-Glutamate 5-phosphate + H+ + NADPH -> L-Glutamate 5-semialdehyde + NADP+ + Phosphate  (cytosol)

12. L-glutamate 5-semialdehyde dehydratase (spontaneous) (G5SADs)
   L-Glutamate 5-semialdehyde -> 1-Pyrroline-5-carboxylate + H+ + H2O  (cytosol)

13. pyrroline-5-carboxylate reductase (P5CR), EC 1.5.1.2
   1-Pyrroline-5-carboxylate + 2 H+ + NADPH -> NADP+ + L-Proline  (cytosol)

14. Proline dehydrogenase (PROD2), EC 1.5.-.-, 1.5.99.8
   FAD + L-Proline -> 1-Pyrroline-5-carboxylate + FADH2 + H+  (cytosol)

15. _1-pyrroline-5-carboxylate dehydrogenase (P5CD), EC 1.2.1.88, 1.5.1.12
   1-Pyrroline-5-carboxylate + 2 H2O + NAD+ -> L-Glutamate + H+ + NADH  (cytosol)

16. _2-keto-4-methylthiobutyrate transamination (UNK3), EC 2.6.1.5, 2.6.1.57
   2-keto-4-methylthiobutyrate + L-Glutamate -> 2-Oxoglutarate + L-Methionine  (cytosol)

17. acetylornithine transaminase (ACOTA), EC 2.6.1.11
   N2-Acetyl-L-ornithine + 2-Oxoglutarate <-> N-Acetyl-L-glutamate 5-semialdehyde + L-Glutamate  (cytosol)

18. N-acetylornithine deacetylase (NACODA)
   N-Acetyl-L-glutamate 5-semialdehyde + H2O -> Acetate + L-Glutamate 5-semialdehyde  (cytosol)

19. N-acetyl-g-glutamyl-phosphate reductase (AGPR), EC 1.2.1.38
   N-Acetyl-L-glutamate 5-semialdehyde + NADP+ + Phosphate <-> N-Acetyl-L-glutamyl 5-phosphate + H+ + NADPH  (cytosol)

20. N-acetylglutamate synthase (ACGS), EC 2.3.1.1
   Acetyl-CoA + L-Glutamate -> N-Acetyl-L-glutamate + CoA + H+  (cytosol)

21. acetylglutamate kinase (ACGK), EC 2.7.2.8
   N-Acetyl-L-glutamate + ATP -> N-Acetyl-L-glutamyl 5-phosphate + ADP  (cytosol)

22. Succinylornithine transaminase (SOTA), EC 2.6.1.81
   2-Oxoglutarate + N2-Succinyl-L-ornithine -> L-Glutamate + N2-Succinyl-L-glutamate 5-semialdehyde  (cytosol)

23. Succinylglutamic semialdehyde dehydrogenase (SGSAD), EC 1.2.1.71
   H2O + NAD+ + N2-Succinyl-L-glutamate 5-semialdehyde -> 2 H+ + NADH + N2-Succinyl-L-glutamate  (cytosol)

24. Succinylglutamate desuccinylase (SGDS), EC 3.5.1.96
   H2O + N2-Succinyl-L-glutamate -> L-Glutamate + Succinate  (cytosol)

25. succinate-semialdehyde dehydrogenase (NADP) (SSALy), EC 1.2.1.16, 1.2.1.79
   H2O + NADP+ + Succinic semialdehyde -> 2 H+ + NADPH + Succinate  (cytosol)

26. succinate-semialdehyde dehydrogenase (NAD) (SSALx), EC 1.2.1.16, 1.2.1.24
   H2O + NAD+ + Succinic semialdehyde -> 2 H+ + NADH + Succinate  (cytosol)

27. spermidine synthase (SPMS), EC 2.5.1.16
   S-Adenosylmethioninamine + Putrescine -> 5-Methylthioadenosine + H+ + Spermidine  (cytosol)

28. methylthioadenosine nucleosidase (MTAN), EC 3.2.2.16, 3.2.2.9
   5-Methylthioadenosine + H2O -> 5-Methylthio-D-ribose + Adenine  (cytosol)

29. _5-methylthioribose kinase (MTRK), EC 2.7.1.100
   5-Methylthio-D-ribose + ATP -> 5-Methylthio-5-deoxy-D-ribose 1-phosphate + ADP + H+  (cytosol)

30. _5-methylthioribose-1-phosphate isomerase (MTRI), EC 5.3.1.23
   5-Methylthio-5-deoxy-D-ribose 1-phosphate <-> 5-Methylthio-5-deoxy-D-ribulose 1-phosphate  (cytosol)

31. _5-Methylthio-5-deoxy-D-ribulose 1-phosphate dehydratase (MDRPD), EC 4.2.1.109
   5-Methylthio-5-deoxy-D-ribulose 1-phosphate -> 2,3-diketo-5-methylthio-1-phosphopentane + H2O  (cytosol)

32. _2,3-diketo-5-methylthio-1-phosphopentane degradation reaction (DKMPPD)
   2,3-diketo-5-methylthio-1-phosphopentane + H2O + O2 -> 2-keto-4-methylthiobutyrate + Formate + 2 H+ + Phosphate  (cytosol)

33. _2,3-diketo-5-methylthio-1-phosphopentane degradation reaction (DKMPPD3)
   2,3-diketo-5-methylthio-1-phosphopentane + 3 H2O + 2 NAD+ -> 2-keto-4-methylthiobutyrate + Formate + 4 H+ + 2 NADH + Phosphate  (cytosol)

34. Spermidine acetyltransferase (N8) (SPMDAT2), EC 2.3.1.57, 2.6.1.29
   Acetyl-CoA + Spermidine -> CoA + H+ + N8-Acetylspermidine  (cytosol)

35. Glutathionylspermidine synthetase (GSPMDS), EC 6.3.1.8, 6.3.1.9
   ATP + Reduced glutathione + Spermidine -> ADP + Glutathionylspermidine + H+ + Phosphate  (cytosol)

36. Glutathionylspermidine amidase (GSPMDA), EC 3.5.1.-, 3.5.1.78
   Glutathionylspermidine + H2O -> Reduced glutathione + Spermidine  (cytosol)

37. Spermidine acetyltransferase (SPMDAT1), EC 2.3.1.57
   Acetyl-CoA + Spermidine -> N1-Acetylspermidine + CoA + H+  (cytosol)

38. Arginine succinyltransferase (AST), EC 2.3.1.109
   L-Arginine + Succinyl-CoA -> CoA + H+ + N2-Succinyl-L-arginine  (cytosol)

39. Succinylarginine dihydrolase (SADH), EC 3.5.3.23
   2 H+ + 2 H2O + N2-Succinyl-L-arginine -> CO2 + 2 Ammonium + N2-Succinyl-L-ornithine  (cytosol)

40. acetylornithine deacetylase (ACODA), EC 3.5.1.14, 3.5.1.16
   N2-Acetyl-L-ornithine + H2O -> Acetate + Ornithine  (cytosol)

41. Ornithine Decarboxylase (ORNDC), EC 4.1.1.17
   H+ + Ornithine -> CO2 + Putrescine  (cytosol)

42. arginine decarboxylase (ARGDCpp), EC 4.1.1.19
   L-Arginine + H+ -> Agmatine + CO2  (periplasm)

43. adenosylmethionine decarboxylase (ADMDC), EC 4.1.1.50
   S-Adenosyl-L-methionine + H+ -> S-Adenosylmethioninamine + CO2  (cytosol)

44. aminopeptidase (pro-gly) (AMPTASEPG)
   H2O + L-Prolinylglycine -> Glycine + L-Proline  (cytosol)